One subsystem of AGORA2 Streptococcus sanguinis SK408, a genome-scale metabolic model of Streptococcus sanguinis SK408, version 2.01: 6 reactions and 8 genes.

reaction | equation | compartment | EC | gene rule | PMID
acetolactate decarboxylase | (S)-2-Acetolactate + H+ => (R)-Acetoin + CO2 | cytosol | 4.1.1.5 | budA or HMPREF9391_RS06905 | -
acetoin dehydrogenase complex | (R)-Acetoin + CoA + NAD+ <=> Acetaldehyde + Acetyl-CoA + H+ + NADH | cytosol | 2.3.1.190 | HMPREF9391_RS08415 and HMPREF9391_RS08410 and HMPREF9391_RS08425 and HMPREF9391_RS08420 | -
R R butanediol dehydrogenase | R R 2 3 Butanediol + NAD+ <=> (R)-Acetoin + H+ + NADH | cytosol | 1.1.1.4 | HMPREF9391_RS05415 | -
acyl-CoA dehydrogenase (butanoyl-CoA) | crotonoyl-CoA(4-) + H+ + NADH <=> Butanoyl-CoA + NAD+ | cytosol | 1.3.8.1 | HMPREF9391_RS04850 | -
acyl-CoA dehydrogenase (hexanoyl-CoA) | H+ + trans-Hex-2-enoyl-CoA + NADH <=> Hexanoyl-CoA (n-C6:0CoA) + NAD+ | cytosol | 1.3.8.1 | HMPREF9391_RS04850 | -
(S,S)-Butane-2,3-diol:NAD+ oxidoreductase | (S,S)-2,3-Butanediol + NAD+ <=> (S)-Acetoin + H+ + NADH | cytosol | 1.1.1.76 | HMPREF9391_RS05415 | -

Subsystem: Butanoate metabolism